Steroid degradation in Mycobacterium bovis BCG str. Mexico
Subsystem of Path2Models BMID000000140279, a genome-scale metabolic model of Mycobacterium bovis BCG str. Mexico. It holds 9 reactions and 19 genes.
The model assigns no subsystems; reactions are grouped by the KEGG pathway of their KEGG reaction, so a group may be only a fragment of its pathway. Arrows are two-way because the pipeline did not curate directions.

1. 3,4-Dihydroxy-9,10-secoandrosta-1,3,5(10)-triene-9,17-dione:oxygen 4,5-oxidoreductase (decyclizing) (MNXR56775_i), EC 1.13.11.25
   H(+) + 3-Hydroxy-5,9,17-trioxo-4,5:9,10-disecoandrosta-1(10),2-dien-4-oate <-> 3,4-dihydroxy-9,10-secoandrosta-1,3,5(10)-triene-9,17-dione + dioxygen  (intracellular)
   Genes: BCGMEX_3631c or MetaCyc_GJXR_3674_MONOMER
   KEGG R04597

2. 3-hydroxy-9,10-secoandrosta-1,3,5(10)-triene-9,17-dione,FMNH2:oxygen oxidoreductase (MNXR61233_i), EC 1.14.14.12
   H(+) + H2O + 3,4-dihydroxy-9,10-secoandrosta-1,3,5(10)-triene-9,17-dione + flavin mononucleotide <-> FMNH2 + dioxygen + 3-hydroxy-9,10-secoandrosta-1,3,5(10)-triene-9,17-dione  (intracellular)
   Genes: BCGMEX_3630c or BCGMEX_3633c or MetaCyc_GJXR_3676_MONOMER
   KEGG R09819

3. R09885 (MNXR19078_i)
   3-hydroxy-9,10-secoandrosta-1,3,5(10)-triene-9,17-dione <-> 9alpha-hydroxyandrosta-1,4-diene-3,17-dione  (intracellular)
   KEGG R09885

4. androsta-1,4-diene-3,17-dione,NADH:oxygen oxidoreductase (9alpha-hydroxylating) (MNXR19062_i), EC 1.14.13.142
   H2O + 9alpha-hydroxyandrosta-1,4-diene-3,17-dione + NAD(+) <-> H(+) + NADH(2-) + androsta-1,4-diene-3,17-dione + dioxygen  (intracellular)
   Genes: BCGMEX_3588 or BCGMEX_3634 or MetaCyc_GJXR_3631_MONOMER
   KEGG R09860

5. androstenedione:acceptor Delta1-oxidoreductase (MNXR58216_i), EC 1.3.99.4
   androstenedione + an oxidized electron acceptor <-> AH2 + androsta-1,4-diene-3,17-dione  (intracellular)
   Genes: BCGMEX_3599 or MetaCyc_GJXR_3642_MONOMER
   KEGG R09884

6. cholest-4-en-3-one,NADH:oxygen oxidoreductase (26-hydroxylating) (MNXR19061_i), EC 1.14.13.141
   H2O + 3-oxocholest-4-en-26-ol + NAD(+) <-> H(+) + NADH(2-) + dioxygen + cholest-4-en-3-one  (intracellular)
   Genes: BCGMEX_3607c or BCGMEX_3579c or BCGMEX_3580c or MetaCyc_GJXR_3650_MONOMER
   KEGG R09859

7. Cholesterol:oxygen oxidoreductase (MNXR6103_i), EC 1.1.3.6
   cholesterol + dioxygen <-> hydrogen peroxide + cholest-4-en-3-one  (intracellular)
   Genes: BCGMEX_3477c or MetaCyc_GJXR_3520_MONOMER
   KEGG R01459

8. cholesterol:NAD+ 3-oxidoreductase (MNXR19104_i), EC 1.1.1.145, 5.3.3.1
   H(+) + NADH(2-) + cholest-4-en-3-one <-> cholesterol + NAD(+)  (intracellular)
   Genes: BCGMEX_1138c
   KEGG R09920

9. 4,5:9,10-diseco-3-hydroxy-5,9,17-trioxoandrosta-1(10),2-diene-4-oate hydrolase ( (2Z,4Z)-2-hydroxyhexa-2,4-dienoate-forming) (MNXR61251_i), EC 3.7.1.17
   H2O + 3-Hydroxy-5,9,17-trioxo-4,5:9,10-disecoandrosta-1(10),2-dien-4-oate <-> H(+) + 2-Hydroxy-cis-hex-2,4-dienoate + 9,17-dioxo-1,2,3,4,10,19-hexanorandrostan-5-oate  (intracellular)
   Genes: BCGMEX_3632c or MetaCyc_GJXR_3675_MONOMER
   KEGG R09883

Genes: BCGMEX_3477c, MetaCyc_GJXR_3520_MONOMER, BCGMEX_3607c, BCGMEX_3579c, BCGMEX_3580c, MetaCyc_GJXR_3650_MONOMER, BCGMEX_3630c, BCGMEX_3633c, MetaCyc_GJXR_3676_MONOMER, BCGMEX_3631c, MetaCyc_GJXR_3674_MONOMER, BCGMEX_3632c, MetaCyc_GJXR_3675_MONOMER, BCGMEX_1138c, BCGMEX_3599, MetaCyc_GJXR_3642_MONOMER, BCGMEX_3588, BCGMEX_3634, MetaCyc_GJXR_3631_MONOMER